Pyrimidine catabolism in Ruminococcus champanellensis 18P13
Subsystem of AGORA 1.03 Ruminococcus champanellensis 18P13, a genome-scale metabolic model of Ruminococcus champanellensis 18P13. It holds 16 reactions and 9 genes.

1. DCMP Deaminase (DCMPDA), EC 3.5.4.12
   dCMP + H2O + H+ <=> dUMP + Ammonium  (cytosol)
   Genes: 213810.4.peg.530

2. 5-Nucleotidase (dUMP) (NTD1), EC 3.1.3.5, 3.1.3.89
   dUMP + H2O => Deoxyuridine + phosphate  (cytosol)
   Genes: 213810.4.peg.1954

3. Deoxycytidine Deaminase (DCYTD), EC 3.5.4.5
   Deoxycytidine + H2O + H+ => Deoxyuridine + Ammonium  (cytosol)
   Genes: 213810.4.peg.1528 or 213810.4.peg.54

4. Dihydropyrimidinase (5, 6-Dihydrouracil) (DHPM1), EC 3.5.2.2
   5,6-dihydrouracil + H2O => N-carbamoyl-beta-alaninate + H+  (cytosol)
   Genes: 213810.4.peg.151

5. B-Ureidopropionase (UPPN), EC 3.5.1.6
   N-carbamoyl-beta-alaninate + H2O + 2 H+ => beta-alanine + CO2 + Ammonium  (cytosol)
   Genes: 213810.4.peg.156

6. Dihydropyrimidinase (Dihydrothymine) (DHPM2), EC 3.5.2.2
   5,6-dihydrothymine + H2O => 3-Ureidoisobutyrate + H+  (cytosol)
   Genes: 213810.4.peg.151

7. Beta-Ureidopropionase (D-3-Amino-Isobutanoate Forming) (BUP2)
   3-Ureidoisobutyrate + H2O + 2 H+ => D-3-Amino-isobutanoate + CO2 + Ammonium  (cytosol)
   Genes: 213810.4.peg.156

8. Dihydrouracil Dehydrogenase (NADP) (DURAD), EC 1.3.1.2
   5,6-dihydrouracil + NADP+ <=> H+ + NADPH + uracil  (cytosol)
   Genes: 213810.4.peg.152

9. Pyrimidine-Nucleoside Phosphorylase (Uracil) (PYNP2r), EC 2.4.2.2, 2.4.2.3
   phosphate + Uridine <=> alpha-D-Ribose 1-phosphate + uracil  (cytosol)
   Genes: 213810.4.peg.2283

10. pyrimidine nucleoside phosphorylase cytosine (PYNP1r)
   cytosine + alpha-D-Ribose 1-phosphate <=> Cytidine + phosphate  (cytosol)
   Genes: 213810.4.peg.2283

11. Cytidine Deaminase (CYTD), EC 3.5.4.5
   Cytidine + H2O + H+ => Ammonium + Uridine  (cytosol)
   Genes: 213810.4.peg.1528 or 213810.4.peg.54

12. Dihydrothymin Dehydrogenase (NADP) (DURAD2), EC 1.3.1.2
   5,6-dihydrothymine + NADP+ <=> H+ + NADPH + Thymine  (cytosol)
   Genes: 213810.4.peg.152

13. DUTP Diphosphatase (DUTPDP), EC 3.6.1.-, 3.6.1.23, 3.6.1.9
   dUTP + H2O => dUMP + H+ + Diphosphate  (cytosol)
   Genes: 213810.4.peg.512

14. 5-Nucleotidase (UMP) (NTD2), EC 3.1.3.5
   H2O + UMP => phosphate + Uridine  (cytosol)

15. 5-Nucleotidase (CMP) (NTD4), EC 3.1.3.5, 3.1.3.91
   CMP + H2O => Cytidine + phosphate  (cytosol)

16. 5-Nucleotidase (dTMP) (NTD5), EC 3.1.3.35, 3.1.3.5, 3.1.3.89
   dTMP + H2O => phosphate + Thymidine  (cytosol)